O-Antigen repeat unit biosynthesis - Streptomyces malaysiensis subsp. malaysiensis DSM 4137
KEGG pathway smal00542
Organism: Streptomyces malaysiensis subsp. malaysiensis DSM 4137 (Prokaryotes > Bacteria > Actinomycetota > Streptomyces)
The steps and any description are KEGG's general ones. This genome's genes are matched to them by orthology.
Class: Metabolism > Glycan biosynthesis and metabolism

## Genes
SMALA_5310: putative teichoic acid linkage unit synthesis transferase [K02851; EC 2.7.8.33, 2.7.8.35]
